One subsystem of HepG2_ecModel_batch (SysBioChalmers/EnzymeConstrained_humanModels), a genome-scale metabolic model of an organism or community that the file does not name: 5 reactions.
The model file names no subsystems; reactions are grouped by the subsystem or pathway that their identifiers have in BiGG, VMH, KEGG or MetaCyc, so a group may be only a fragment of its pathway.

1. HMR_5151
   1827 ATP + 13 glycyl-tRNA(gly) + 2436 H2O + 63 L-alanyl-tRNA(ala) + 27 L-arginyl-tRNA(arg) + 17 L-asparaginyl-tRNA(asn) + 36 L-aspartyl-tRNA(asp) + 35 L-cysteinyl-tRNA(cys) + 20 L-glutaminyl-tRNA(gln) + 62 L-glutamyl-tRNA(glu) + 16 L-histidyl-tRNA(his) + 9 L-isoleucyl-tRNA(ile) + 64 L-leucyl-tRNA(leu) + 60 L-lysyl-tRNA(lys) + 7 L-methionyl-tRNA(met) + 35 L-phenylalanyl-tRNA(phe) + 24 L-prolyl-tRNA(pro) + 28 L-seryl-tRNA(ser) + 29 L-threonyl-tRNA(thr) + 2 L-tryptophanyl-tRNA(trp) + 19 L-tyrosyl-tRNA(tyr) + 43 L-valyl-tRNA(val) → 1827 ADP + albumin + 1827 Pi + 63 tRNA(ala) + 27 tRNA(arg) + 17 tRNA(asn) + 36 tRNA(asp) + 35 tRNA(cys) + 20 tRNA(gln) + 62 tRNA(glu) + 13 tRNA(gly) + 16 tRNA(his) + 9 tRNA(ile) + 64 tRNA(leu) + 60 tRNA(lys) + 7 tRNA(met) + 35 tRNA(phe) + 24 tRNA(pro) + 28 tRNA(ser) + 29 tRNA(thr) + 2 tRNA(trp) + 19 tRNA(tyr) + 43 tRNA(val)  (cytosol)

2. HMR_5169
   855 ATP + 21 glycyl-tRNA(gly) + 1140 H2O + 21 L-alanyl-tRNA(ala) + 20 L-arginyl-tRNA(arg) + 11 L-asparaginyl-tRNA(asn) + 10 L-aspartyl-tRNA(asp) + 5 L-cysteinyl-tRNA(cys) + 17 L-glutaminyl-tRNA(gln) + 22 L-glutamyl-tRNA(glu) + 6 L-histidyl-tRNA(his) + 10 L-isoleucyl-tRNA(ile) + 31 L-leucyl-tRNA(leu) + 19 L-lysyl-tRNA(lys) + 12 L-methionyl-tRNA(met) + 6 L-phenylalanyl-tRNA(phe) + 12 L-prolyl-tRNA(pro) + 20 L-seryl-tRNA(ser) + 12 L-threonyl-tRNA(thr) + 5 L-tryptophanyl-tRNA(trp) + 4 L-tyrosyl-tRNA(tyr) + 21 L-valyl-tRNA(val) → 855 ADP + 855 Pi + STAR + 21 tRNA(ala) + 20 tRNA(arg) + 11 tRNA(asn) + 10 tRNA(asp) + 5 tRNA(cys) + 17 tRNA(gln) + 22 tRNA(glu) + 21 tRNA(gly) + 6 tRNA(his) + 10 tRNA(ile) + 31 tRNA(leu) + 19 tRNA(lys) + 12 tRNA(met) + 6 tRNA(phe) + 12 tRNA(pro) + 20 tRNA(ser) + 12 tRNA(thr) + 5 tRNA(trp) + 4 tRNA(tyr) + 21 tRNA(val)  (cytosol)

3. HMR_5170
   579 ATP + 13 glycyl-tRNA(gly) + 772 H2O + 10 L-alanyl-tRNA(ala) + 4 L-arginyl-tRNA(arg) + 3 L-asparaginyl-tRNA(asn) + 9 L-aspartyl-tRNA(asp) + 8 L-cysteinyl-tRNA(cys) + 4 L-glutaminyl-tRNA(gln) + 11 L-glutamyl-tRNA(glu) + 3 L-histidyl-tRNA(his) + 12 L-isoleucyl-tRNA(ile) + 28 L-leucyl-tRNA(leu) + 11 L-lysyl-tRNA(lys) + 4 L-methionyl-tRNA(met) + 5 L-phenylalanyl-tRNA(phe) + 19 L-prolyl-tRNA(pro) + 20 L-seryl-tRNA(ser) + 10 L-threonyl-tRNA(thr) + 3 L-tryptophanyl-tRNA(trp) + 4 L-tyrosyl-tRNA(tyr) + 12 L-valyl-tRNA(val) → 579 ADP + GM2A + 579 Pi + 10 tRNA(ala) + 4 tRNA(arg) + 3 tRNA(asn) + 9 tRNA(asp) + 8 tRNA(cys) + 4 tRNA(gln) + 11 tRNA(glu) + 13 tRNA(gly) + 3 tRNA(his) + 12 tRNA(ile) + 28 tRNA(leu) + 11 tRNA(lys) + 4 tRNA(met) + 5 tRNA(phe) + 19 tRNA(pro) + 20 tRNA(ser) + 10 tRNA(thr) + 3 tRNA(trp) + 4 tRNA(tyr) + 12 tRNA(val)  (cytosol)

4. HMR_5171
   975 ATP + 28 glycyl-tRNA(gly) + 1300 H2O + 38 L-alanyl-tRNA(ala) + 23 L-arginyl-tRNA(arg) + 5 L-asparaginyl-tRNA(asn) + 14 L-aspartyl-tRNA(asp) + 6 L-cysteinyl-tRNA(cys) + 7 L-glutaminyl-tRNA(gln) + 15 L-glutamyl-tRNA(glu) + 10 L-histidyl-tRNA(his) + 6 L-isoleucyl-tRNA(ile) + 37 L-leucyl-tRNA(leu) + 14 L-lysyl-tRNA(lys) + 14 L-methionyl-tRNA(met) + 10 L-phenylalanyl-tRNA(phe) + 26 L-prolyl-tRNA(pro) + 25 L-seryl-tRNA(ser) + 10 L-threonyl-tRNA(thr) + 3 L-tryptophanyl-tRNA(trp) + 14 L-tyrosyl-tRNA(tyr) + 20 L-valyl-tRNA(val) → 975 ADP + apocytochrome-C + 975 Pi + 38 tRNA(ala) + 23 tRNA(arg) + 5 tRNA(asn) + 14 tRNA(asp) + 6 tRNA(cys) + 7 tRNA(gln) + 15 tRNA(glu) + 28 tRNA(gly) + 10 tRNA(his) + 6 tRNA(ile) + 37 tRNA(leu) + 14 tRNA(lys) + 14 tRNA(met) + 10 tRNA(phe) + 26 tRNA(pro) + 25 tRNA(ser) + 10 tRNA(thr) + 3 tRNA(trp) + 14 tRNA(tyr) + 20 tRNA(val)  (cytosol)

5. HMR_5172
   1050 ATP + 18 glycyl-tRNA(gly) + 1400 H2O + 22 L-alanyl-tRNA(ala) + 12 L-arginyl-tRNA(arg) + 12 L-asparaginyl-tRNA(asn) + 26 L-aspartyl-tRNA(asp) + 6 L-cysteinyl-tRNA(cys) + 14 L-glutaminyl-tRNA(gln) + 15 L-glutamyl-tRNA(glu) + 9 L-histidyl-tRNA(his) + 12 L-isoleucyl-tRNA(ile) + 39 L-leucyl-tRNA(leu) + 18 L-lysyl-tRNA(lys) + 8 L-methionyl-tRNA(met) + 20 L-phenylalanyl-tRNA(phe) + 15 L-prolyl-tRNA(pro) + 31 L-seryl-tRNA(ser) + 25 L-threonyl-tRNA(thr) + 7 L-tryptophanyl-tRNA(trp) + 13 L-tyrosyl-tRNA(tyr) + 28 L-valyl-tRNA(val) → 1050 ADP + glycogenin + 1050 Pi + 22 tRNA(ala) + 12 tRNA(arg) + 12 tRNA(asn) + 26 tRNA(asp) + 6 tRNA(cys) + 14 tRNA(gln) + 15 tRNA(glu) + 18 tRNA(gly) + 9 tRNA(his) + 12 tRNA(ile) + 39 tRNA(leu) + 18 tRNA(lys) + 8 tRNA(met) + 20 tRNA(phe) + 15 tRNA(pro) + 31 tRNA(ser) + 25 tRNA(thr) + 7 tRNA(trp) + 13 tRNA(tyr) + 28 tRNA(val)  (cytosol)

Subsystem: Protein assembly